Reactions with no subsystem in an organism or community that the file does not name (part 1 of 2)
Subsystem of metabolic-reactions (AgileBioFoundry/synelcyc), a genome-scale metabolic model of an organism or community that the file does not name. It holds 236 reactions.

reaction | equation | compartment | EC | gene rule | PMID
RXN-2962-S-HYDROXYMETHYLGLUTATHIONE/NAD//CPD-548/NADH/PROTON.52. | S-hydroxymethylglutathione + NAD+ <-> S-formylglutathione + NADH + H+ | CCO-CYTOSOL | - | - | -
RXN-2962-S-HYDROXYMETHYLGLUTATHIONE/NADP//CPD-548/NADPH/PROTON.54. | S-hydroxymethylglutathione + NADP+ <-> S-formylglutathione + NADPH + H+ | CCO-CYTOSOL | - | - | -
RXN490-3608 | (6R)-tetrahydrobiopterin + UDP-alpha-D-glucose <-> H+ + tetrahydrobiopterin-glucoside + UDP | CCO-CYTOSOL | - | - | -
PRODISULFREDUCT-A-RXN-GLUTATHIONE/Oxidized-NrdH-Proteins//OXIDIZED-GLUTATHIONE/Reduced-NrdH-Proteins.79. | 2 glutathione + an oxidized NrdH glutaredoxin-like protein -> glutathione disulfide + a reduced NrdH glutaredoxin-like protein | CCO-CYTOSOL | - | - | -
RXN-10009: (7,8-dihydropterin-6-yl)methyl diphosphate:4-(beta-D-ribofuranosyl)aniline 5'-phosphate 6-hydroxymethyl-7,8-dihydropterintransferase | 4-(beta-D-ribofuranosyl)aminobenzene-5'-phosphate + 6-hydroxymethyl-7,8-dihydropterin diphosphate <-> 7,8-dihydropterin-6-ylmethyl-4-(beta-D-ribofuranosyl)aminobenzene 5'-phosphate + diphosphate | CCO-CYTOSOL | 2.5.1.105 | - | -
RXN-10767 | a methyl jasmonate + H2O -> a jasmonate + methanol + H+ | CCO-CYTOSOL | 3.1.1.1 | - | -
RXN-14189: Hydorogen-peroxide:hydrogen-peroxide oxidoreductase | methanol + hydrogen peroxide <-> formaldehyde + 2 H2O | CCO-CYTOSOL | 1.11.1.6 | - | -
_1.2.99.7-RXN-FORMALDEHYDE/FAD/WATER//FORMATE/FADH2.38.: 1.2.99.7-RXN-FORMALDEHYDE/FAD/WATER//FORMATE/FADH2.38. | formaldehyde + FAD + H2O <-> formate + FADH2 | CCO-CYTOSOL | - | - | -
ALDEHYDE-DEHYDROGENASE-NADP+-RXN-FORMALDEHYDE/NADP/WATER//FORMATE/NADPH/PROTON.46. | formaldehyde + NADP+ + H2O <-> formate + NADPH + 2 H+ | CCO-CYTOSOL | - | - | -
ALDHDEHYDROG-RXN-FORMALDEHYDE/NAD/WATER//FORMATE/NADH/PROTON.44. | formaldehyde + NAD+ + H2O <-> formate + NADH + 2 H+ | CCO-CYTOSOL | - | - | -
_3.5.5.1-RXN-HCN/WATER//FORMATE/AMMONIUM.28.: 3.5.5.1-RXN-HCN/WATER//FORMATE/AMMONIUM.28. | hydrogen cyanide + 2 H2O <-> formate + ammonium | CCO-CYTOSOL | - | - | -
_3.5.1.88-RXN: 3.5.1.88-RXN | a [protein] N-terminal-formyl-L-methionine + H2O <-> an N-terminal L-methionyl-[protein] + formate | CCO-CYTOSOL | 3.5.1.88 | - | -
ALKYLHALIDASE-RXN: Bromochloromethane halidohydrolase | H2O + bromochloromethane <-> 2 H+ + bromide + chloride + formaldehyde | CCO-CYTOSOL | 3.8.1.1 | - | -
GST-RXN | 1-chloro-2,4-dinitrobenzene + glutathione <-> H+ + 2,4-dinitrophenyl-S-glutathione + chloride | CCO-CYTOSOL | 2.5.1.18 | - | -
RXN-11837: 23S rRNA pseudouridine1911/1915/1917 synthase | a 23S rRNA uridine1911/1915/1917 <-> a pseudouridine1911/1915/1917 in 23S rRNA | CCO-CYTOSOL | 5.4.99.23 | - | -
_5.1.3.9-RXN: 5.1.3.9-RXN | an N-acyl-D-glucosamine 6-phosphate <-> an N-acyl-alpha-D-mannosamine 6-phosphate | CCO-CYTOSOL | 5.1.3.9 | - | -
ENOYL-COA-DELTA-ISOM-RXN-POLYMER-INST-CIS-DELTA3-ENOYL-COA-C16-H32//CPD-14928.53. | POLYMER-INST-CIS-DELTA3-ENOYL-COA-C16-H32 -> phytenoyl-CoA | CCO-CYTOSOL | - | - | -
ENOYL-COA-HYDRAT-RXN-POLYMER-INST-L-3-HYDROXYACYL-COA-C16-H32//CPD-14928/WATER.58. | phytenoyl-CoA + H2O -> POLYMER-INST-L-3-HYDROXYACYL-COA-C16-H32 | CCO-CYTOSOL | - | - | -
OHACYL-COA-DEHYDROG-RXN-NAD/POLYMER-INST-L-3-HYDROXYACYL-COA-C16-H32//NADH/POLYMER-INST-3-KETOACYL-COA-C16-H32/PROTON.94. | NAD+ + POLYMER-INST-L-3-HYDROXYACYL-COA-C16-H32 -> NADH + POLYMER-INST-3-KETOACYL-COA-C16-H32 + H+ | CCO-CYTOSOL | - | - | -
KETOACYLCOATHIOL-RXN-STEAROYL-COA/ACETYL-COA//POLYMER-INST-3-KETOACYL-COA-C16-H32/CO-A.66. | POLYMER-INST-3-KETOACYL-COA-C16-H32 + CoA -> stearoyl-CoA + acetyl-CoA | CCO-CYTOSOL | - | - | -
_2.3.1.180-RXN: 2.3.1.180-RXN | acetyl-CoA + a malonyl-[acp] + H+ -> an acetoacetyl-[acp] + CoA + CO2 | CCO-CYTOSOL | 2.3.1.180 | - | -
CHLORAMPHENICOL-O-ACETYLTRANSFERASE-RXN: Acetyl-CoA:chloramphenicol O3-acetyltransferase | chloramphenicol + acetyl-CoA <-> chloramphenicol 3-acetate + CoA | CCO-CYTOSOL | 2.3.1.28 | - | -
ACYLCOADEHYDROG-RXN-STEAROYL-COA/ETF-Oxidized/PROTON//POLYMER-INST-TRANS-D2-ENOYL-COA-C14-H28/ETF-Reduced.86. | stearoyl-CoA + an oxidized electron-transfer flavoprotein + H+ -> POLYMER-INST-TRANS-D2-ENOYL-COA-C14-H28 + a reduced electron-transfer flavoprotein | CCO-CYTOSOL | - | - | -
ENOYL-COA-HYDRAT-RXN-POLYMER-INST-L-3-HYDROXYACYL-COA-C14-H28//POLYMER-INST-TRANS-D2-ENOYL-COA-C14-H28/WATER.88. | POLYMER-INST-TRANS-D2-ENOYL-COA-C14-H28 + H2O -> POLYMER-INST-L-3-HYDROXYACYL-COA-C14-H28 | CCO-CYTOSOL | - | - | -
OHACYL-COA-DEHYDROG-RXN-NAD/POLYMER-INST-L-3-HYDROXYACYL-COA-C14-H28//NADH/POLYMER-INST-3-KETOACYL-COA-C14-H28/PROTON.94. | NAD+ + POLYMER-INST-L-3-HYDROXYACYL-COA-C14-H28 -> NADH + POLYMER-INST-3-KETOACYL-COA-C14-H28 + H+ | CCO-CYTOSOL | - | - | -
KETOACYLCOATHIOL-RXN-PALMITYL-COA/ACETYL-COA//POLYMER-INST-3-KETOACYL-COA-C14-H28/CO-A.66. | POLYMER-INST-3-KETOACYL-COA-C14-H28 + CoA -> palmitoyl-CoA + acetyl-CoA | CCO-CYTOSOL | - | - | -
RXN-1623-PALMITYL-COA/1-PALMITOYLGLYCEROL-3-PHOSPHATE//CPD0-1422/CO-A.61. | palmitoyl-CoA + 1-palmitoylglycerol 3-phosphate -> dipalmitoyl phosphatidate + CoA | CCO-CYTOSOL | - | - | -
RXN-1381-PALMITYL-COA/GLYCEROL-3P//1-PALMITOYLGLYCEROL-3-PHOSPHATE/CO-A.63. | palmitoyl-CoA + sn-glycerol 3-phosphate -> 1-palmitoylglycerol 3-phosphate + CoA | CCO-CYTOSOL | - | - | -
ACYLCOADEHYDROG-RXN-PALMITYL-COA/ETF-Oxidized/PROTON//POLYMER-INST-TRANS-D2-ENOYL-COA-C12-H24/ETF-Reduced.86. | palmitoyl-CoA + an oxidized electron-transfer flavoprotein + H+ -> POLYMER-INST-TRANS-D2-ENOYL-COA-C12-H24 + a reduced electron-transfer flavoprotein | CCO-CYTOSOL | - | - | -
ENOYL-COA-HYDRAT-RXN-POLYMER-INST-L-3-HYDROXYACYL-COA-C12-H24//POLYMER-INST-TRANS-D2-ENOYL-COA-C12-H24/WATER.88. | POLYMER-INST-TRANS-D2-ENOYL-COA-C12-H24 + H2O -> POLYMER-INST-L-3-HYDROXYACYL-COA-C12-H24 | CCO-CYTOSOL | - | - | -
OHACYL-COA-DEHYDROG-RXN-NAD/POLYMER-INST-L-3-HYDROXYACYL-COA-C12-H24//NADH/POLYMER-INST-3-KETOACYL-COA-C12-H24/PROTON.94. | NAD+ + POLYMER-INST-L-3-HYDROXYACYL-COA-C12-H24 -> NADH + POLYMER-INST-3-KETOACYL-COA-C12-H24 + H+ | CCO-CYTOSOL | - | - | -
KETOACYLCOATHIOL-RXN-POLYMER-INST-Saturated-Fatty-Acyl-CoA-C10-H20/ACETYL-COA//POLYMER-INST-3-KETOACYL-COA-C12-H24/CO-A.99. | POLYMER-INST-3-KETOACYL-COA-C12-H24 + CoA -> POLYMER-INST-Saturated-Fatty-Acyl-CoA-C10-H20 + acetyl-CoA | CCO-CYTOSOL | - | - | -
ACYLCOADEHYDROG-RXN-POLYMER-INST-Saturated-Fatty-Acyl-CoA-C10-H20/ETF-Oxidized/PROTON//POLYMER-INST-TRANS-D2-ENOYL-COA-C10-H20/ETF-Reduced.119. | POLYMER-INST-Saturated-Fatty-Acyl-CoA-C10-H20 + an oxidized electron-transfer flavoprotein + H+ -> POLYMER-INST-TRANS-D2-ENOYL-COA-C10-H20 + a reduced electron-transfer flavoprotein | CCO-CYTOSOL | - | - | -
ENOYL-COA-HYDRAT-RXN-POLYMER-INST-L-3-HYDROXYACYL-COA-C10-H20//POLYMER-INST-TRANS-D2-ENOYL-COA-C10-H20/WATER.88. | POLYMER-INST-TRANS-D2-ENOYL-COA-C10-H20 + H2O -> POLYMER-INST-L-3-HYDROXYACYL-COA-C10-H20 | CCO-CYTOSOL | - | - | -
OHACYL-COA-DEHYDROG-RXN-NAD/POLYMER-INST-L-3-HYDROXYACYL-COA-C10-H20//NADH/POLYMER-INST-3-KETOACYL-COA-C10-H20/PROTON.94. | NAD+ + POLYMER-INST-L-3-HYDROXYACYL-COA-C10-H20 -> NADH + POLYMER-INST-3-KETOACYL-COA-C10-H20 + H+ | CCO-CYTOSOL | - | - | -
KETOACYLCOATHIOL-RXN-LAUROYLCOA-CPD/ACETYL-COA//POLYMER-INST-3-KETOACYL-COA-C10-H20/CO-A.68. | POLYMER-INST-3-KETOACYL-COA-C10-H20 + CoA -> lauroyl-CoA + acetyl-CoA | CCO-CYTOSOL | - | - | -
ACYLCOADEHYDROG-RXN-LAUROYLCOA-CPD/ETF-Oxidized/PROTON//POLYMER-INST-TRANS-D2-ENOYL-COA-C8-H16/ETF-Reduced.87. | lauroyl-CoA + an oxidized electron-transfer flavoprotein + H+ -> POLYMER-INST-TRANS-D2-ENOYL-COA-C8-H16 + a reduced electron-transfer flavoprotein | CCO-CYTOSOL | - | - | -
ENOYL-COA-HYDRAT-RXN-POLYMER-INST-L-3-HYDROXYACYL-COA-C8-H16//POLYMER-INST-TRANS-D2-ENOYL-COA-C8-H16/WATER.86. | POLYMER-INST-TRANS-D2-ENOYL-COA-C8-H16 + H2O -> POLYMER-INST-L-3-HYDROXYACYL-COA-C8-H16 | CCO-CYTOSOL | - | - | -
OHACYL-COA-DEHYDROG-RXN-NAD/POLYMER-INST-L-3-HYDROXYACYL-COA-C8-H16//NADH/POLYMER-INST-3-KETOACYL-COA-C8-H16/PROTON.92. | NAD+ + POLYMER-INST-L-3-HYDROXYACYL-COA-C8-H16 -> NADH + POLYMER-INST-3-KETOACYL-COA-C8-H16 + H+ | CCO-CYTOSOL | - | - | -
KETOACYLCOATHIOL-RXN-CPD-10267/ACETYL-COA//POLYMER-INST-3-KETOACYL-COA-C8-H16/CO-A.62. | POLYMER-INST-3-KETOACYL-COA-C8-H16 + CoA -> decanoyl-CoA + acetyl-CoA | CCO-CYTOSOL | - | - | -
ACYLCOADEHYDROG-RXN-CPD-10267/ETF-Oxidized/PROTON//T2-DECENOYL-COA/ETF-Reduced.59. | decanoyl-CoA + an oxidized electron-transfer flavoprotein + H+ -> trans-dec-2-enoyl-CoA + a reduced electron-transfer flavoprotein | CCO-CYTOSOL | - | - | -
ENOYL-COA-DELTA-ISOM-RXN-POLYMER-INST-CIS-DELTA3-ENOYL-COA-C14-H28//POLYMER-INST-TRANS-D2-ENOYL-COA-C14-H28.83. | POLYMER-INST-CIS-DELTA3-ENOYL-COA-C14-H28 -> POLYMER-INST-TRANS-D2-ENOYL-COA-C14-H28 | CCO-CYTOSOL | - | - | -
ENOYL-COA-DELTA-ISOM-RXN-POLYMER-INST-CIS-DELTA3-ENOYL-COA-C12-H24//POLYMER-INST-TRANS-D2-ENOYL-COA-C12-H24.83. | POLYMER-INST-CIS-DELTA3-ENOYL-COA-C12-H24 -> POLYMER-INST-TRANS-D2-ENOYL-COA-C12-H24 | CCO-CYTOSOL | - | - | -
ENOYL-COA-DELTA-ISOM-RXN-POLYMER-INST-CIS-DELTA3-ENOYL-COA-C10-H20//POLYMER-INST-TRANS-D2-ENOYL-COA-C10-H20.83. | POLYMER-INST-CIS-DELTA3-ENOYL-COA-C10-H20 -> POLYMER-INST-TRANS-D2-ENOYL-COA-C10-H20 | CCO-CYTOSOL | - | - | -
ENOYL-COA-DELTA-ISOM-RXN-POLYMER-INST-CIS-DELTA3-ENOYL-COA-C8-H16//POLYMER-INST-TRANS-D2-ENOYL-COA-C8-H16.81. | POLYMER-INST-CIS-DELTA3-ENOYL-COA-C8-H16 -> POLYMER-INST-TRANS-D2-ENOYL-COA-C8-H16 | CCO-CYTOSOL | - | - | -
ENOYL-COA-DELTA-ISOM-RXN-POLYMER-INST-CIS-DELTA3-ENOYL-COA-C6-H12//T2-DECENOYL-COA.58. | POLYMER-INST-CIS-DELTA3-ENOYL-COA-C6-H12 -> trans-dec-2-enoyl-CoA | CCO-CYTOSOL | - | - | -
ENOYL-COA-DELTA-ISOM-RXN-POLYMER-INST-CIS-DELTA3-ENOYL-COA-C4-H8//POLYMER-INST-TRANS-D2-ENOYL-COA-C4-H8.79. | POLYMER-INST-CIS-DELTA3-ENOYL-COA-C4-H8 -> POLYMER-INST-TRANS-D2-ENOYL-COA-C4-H8 | CCO-CYTOSOL | - | - | -
ENOYL-COA-HYDRAT-RXN-POLYMER-INST-L-3-HYDROXYACYL-COA-C4-H8//POLYMER-INST-TRANS-D2-ENOYL-COA-C4-H8/WATER.84. | POLYMER-INST-TRANS-D2-ENOYL-COA-C4-H8 + H2O -> POLYMER-INST-L-3-HYDROXYACYL-COA-C4-H8 | CCO-CYTOSOL | - | - | -
OHACYL-COA-DEHYDROG-RXN-NAD/POLYMER-INST-L-3-HYDROXYACYL-COA-C4-H8//NADH/POLYMER-INST-3-KETOACYL-COA-C4-H8/PROTON.90. | NAD+ + POLYMER-INST-L-3-HYDROXYACYL-COA-C4-H8 -> NADH + POLYMER-INST-3-KETOACYL-COA-C4-H8 + H+ | CCO-CYTOSOL | - | - | -
KETOACYLCOATHIOL-RXN-POLYMER-INST-Saturated-Fatty-Acyl-CoA-C2-H4/ACETYL-COA//POLYMER-INST-3-KETOACYL-COA-C4-H8/CO-A.95. | POLYMER-INST-3-KETOACYL-COA-C4-H8 + CoA -> POLYMER-INST-Saturated-Fatty-Acyl-CoA-C2-H4 + acetyl-CoA | CCO-CYTOSOL | - | - | -
ACYLCOADEHYDROG-RXN-POLYMER-INST-Saturated-Fatty-Acyl-CoA-C2-H4/ETF-Oxidized/PROTON//POLYMER-INST-TRANS-D2-ENOYL-COA-C2-H4/ETF-Reduced.115. | POLYMER-INST-Saturated-Fatty-Acyl-CoA-C2-H4 + an oxidized electron-transfer flavoprotein + H+ -> POLYMER-INST-TRANS-D2-ENOYL-COA-C2-H4 + a reduced electron-transfer flavoprotein | CCO-CYTOSOL | - | - | -
ENOYL-COA-HYDRAT-RXN-POLYMER-INST-L-3-HYDROXYACYL-COA-C2-H4//POLYMER-INST-TRANS-D2-ENOYL-COA-C2-H4/WATER.84. | POLYMER-INST-TRANS-D2-ENOYL-COA-C2-H4 + H2O -> POLYMER-INST-L-3-HYDROXYACYL-COA-C2-H4 | CCO-CYTOSOL | - | - | -
OHACYL-COA-DEHYDROG-RXN-NAD/POLYMER-INST-L-3-HYDROXYACYL-COA-C2-H4//NADH/POLYMER-INST-3-KETOACYL-COA-C2-H4/PROTON.90. | NAD+ + POLYMER-INST-L-3-HYDROXYACYL-COA-C2-H4 -> NADH + POLYMER-INST-3-KETOACYL-COA-C2-H4 + H+ | CCO-CYTOSOL | - | - | -
KETOACYLCOATHIOL-RXN-POLYMER-INST-Saturated-Fatty-Acyl-CoA-C0-H0/ACETYL-COA//POLYMER-INST-3-KETOACYL-COA-C2-H4/CO-A.95. | POLYMER-INST-3-KETOACYL-COA-C2-H4 + CoA -> POLYMER-INST-Saturated-Fatty-Acyl-CoA-C0-H0 + acetyl-CoA | CCO-CYTOSOL | - | - | -
ACYLCOADEHYDROG-RXN-POLYMER-INST-Saturated-Fatty-Acyl-CoA-C0-H0/ETF-Oxidized/PROTON//CROTONYL-COA/ETF-Reduced.90. | POLYMER-INST-Saturated-Fatty-Acyl-CoA-C0-H0 + an oxidized electron-transfer flavoprotein + H+ -> crotonyl-CoA + a reduced electron-transfer flavoprotein | CCO-CYTOSOL | - | - | -
ENOYL-COA-DELTA-ISOM-RXN-POLYMER-INST-CIS-DELTA3-ENOYL-COA-C2-H4//POLYMER-INST-TRANS-D2-ENOYL-COA-C2-H4.79. | POLYMER-INST-CIS-DELTA3-ENOYL-COA-C2-H4 -> POLYMER-INST-TRANS-D2-ENOYL-COA-C2-H4 | CCO-CYTOSOL | - | - | -
ENOYL-COA-DELTA-ISOM-RXN-POLYMER-INST-CIS-DELTA3-ENOYL-COA-C0-H0//CROTONYL-COA.54. | POLYMER-INST-CIS-DELTA3-ENOYL-COA-C0-H0 -> crotonyl-CoA | CCO-CYTOSOL | - | - | -
RXN-11833: 16S PsiI516 synthase | a uridine516 in 16S rRNA <-> a 16S rRNA pseudouridine516 | CCO-CYTOSOL | 5.4.99.19 | - | -
OHBUTYRYL-COA-EPIM-RXN-POLYMER-INST-D-3-HYDROXYACYL-COA-C0-H0//S-3-HYDROXYBUTANOYL-COA.64. | POLYMER-INST-D-3-HYDROXYACYL-COA-C0-H0 -> (S)-3-hydroxybutanoyl-CoA | CCO-CYTOSOL | - | - | -
OHBUTYRYL-COA-EPIM-RXN-POLYMER-INST-D-3-HYDROXYACYL-COA-C2-H4//POLYMER-INST-L-3-HYDROXYACYL-COA-C2-H4.79. | POLYMER-INST-D-3-HYDROXYACYL-COA-C2-H4 -> POLYMER-INST-L-3-HYDROXYACYL-COA-C2-H4 | CCO-CYTOSOL | - | - | -
OHBUTYRYL-COA-EPIM-RXN-POLYMER-INST-D-3-HYDROXYACYL-COA-C4-H8//POLYMER-INST-L-3-HYDROXYACYL-COA-C4-H8.79. | POLYMER-INST-D-3-HYDROXYACYL-COA-C4-H8 -> POLYMER-INST-L-3-HYDROXYACYL-COA-C4-H8 | CCO-CYTOSOL | - | - | -
OHBUTYRYL-COA-EPIM-RXN-POLYMER-INST-D-3-HYDROXYACYL-COA-C6-H12//CPD0-2244.51. | POLYMER-INST-D-3-HYDROXYACYL-COA-C6-H12 -> (S)-3-hydroxydecanoyl-CoA | CCO-CYTOSOL | - | - | -
OHBUTYRYL-COA-EPIM-RXN-POLYMER-INST-D-3-HYDROXYACYL-COA-C8-H16//POLYMER-INST-L-3-HYDROXYACYL-COA-C8-H16.81. | POLYMER-INST-D-3-HYDROXYACYL-COA-C8-H16 -> POLYMER-INST-L-3-HYDROXYACYL-COA-C8-H16 | CCO-CYTOSOL | - | - | -
OHBUTYRYL-COA-EPIM-RXN-POLYMER-INST-D-3-HYDROXYACYL-COA-C10-H20//POLYMER-INST-L-3-HYDROXYACYL-COA-C10-H20.83. | POLYMER-INST-D-3-HYDROXYACYL-COA-C10-H20 -> POLYMER-INST-L-3-HYDROXYACYL-COA-C10-H20 | CCO-CYTOSOL | - | - | -
OHBUTYRYL-COA-EPIM-RXN-POLYMER-INST-D-3-HYDROXYACYL-COA-C12-H24//POLYMER-INST-L-3-HYDROXYACYL-COA-C12-H24.83. | POLYMER-INST-D-3-HYDROXYACYL-COA-C12-H24 -> POLYMER-INST-L-3-HYDROXYACYL-COA-C12-H24 | CCO-CYTOSOL | - | - | -
OHBUTYRYL-COA-EPIM-RXN-POLYMER-INST-D-3-HYDROXYACYL-COA-C14-H28//POLYMER-INST-L-3-HYDROXYACYL-COA-C14-H28.83. | POLYMER-INST-D-3-HYDROXYACYL-COA-C14-H28 -> POLYMER-INST-L-3-HYDROXYACYL-COA-C14-H28 | CCO-CYTOSOL | - | - | -
OHBUTYRYL-COA-EPIM-RXN-POLYMER-INST-D-3-HYDROXYACYL-COA-C16-H32//POLYMER-INST-L-3-HYDROXYACYL-COA-C16-H32.83. | POLYMER-INST-D-3-HYDROXYACYL-COA-C16-H32 -> POLYMER-INST-L-3-HYDROXYACYL-COA-C16-H32 | CCO-CYTOSOL | - | - | -
PEPTIDYLPROLYL-ISOMERASE-RXN: Peptidylproline cis-trans-isomerase | a [protein]-L-proline (omega = 180) <-> a [protein]-L-proline (omega = 0) | CCO-CYTOSOL | 5.2.1.8 | - | -
HOMOSERDEHYDROG-RXN-HOMO-SER/NAD//L-ASPARTATE-SEMIALDEHYDE/NADH/PROTON.51. | L-aspartate-semialdehyde + NADH + H+ -> L-homoserine + NAD+ | CCO-CYTOSOL | - | - | -
HOMOSERDEHYDROG-RXN-HOMO-SER/NADP//L-ASPARTATE-SEMIALDEHYDE/NADPH/PROTON.53. | L-aspartate-semialdehyde + NADPH + H+ -> L-homoserine + NADP+ | CCO-CYTOSOL | - | - | -
TRNA-PSEUDOURIDINE-SYNTHASE-I-RXN: PSUI | a uridine38-40 in tRNA <-> a pseudouridine38-40 in tRNA | CCO-CYTOSOL | 5.4.99.12 | - | -
RXN-12978 | a [glycerolipid]-(5Z,8Z,11Z,14Z,17Z)-icosapentaenoate + CoA <-> icosapentaenoyl-CoA + a glycerolipid | CCO-CYTOSOL | 6.2.1.3 | - | -
ACYLCOASYN-RXN-POLYMER-INST-CPD66-39-C0-H0/CO-A/ATP//POLYMER-INST-Saturated-Fatty-Acyl-CoA-C0-H0/PPI/AMP.90. | POLYMER-INST-CPD66-39-C0-H0 + CoA + ATP -> POLYMER-INST-Saturated-Fatty-Acyl-CoA-C0-H0 + diphosphate + AMP | CCO-CYTOSOL | - | - | -
ACYLCOASYN-RXN-POLYMER-INST-CPD66-39-C2-H4/CO-A/ATP//POLYMER-INST-Saturated-Fatty-Acyl-CoA-C2-H4/PPI/AMP.90. | POLYMER-INST-CPD66-39-C2-H4 + CoA + ATP -> POLYMER-INST-Saturated-Fatty-Acyl-CoA-C2-H4 + diphosphate + AMP | CCO-CYTOSOL | - | - | -
ACYLCOASYN-RXN-POLYMER-INST-CPD66-39-C10-H20/CO-A/ATP//POLYMER-INST-Saturated-Fatty-Acyl-CoA-C10-H20/PPI/AMP.94. | POLYMER-INST-CPD66-39-C10-H20 + CoA + ATP -> POLYMER-INST-Saturated-Fatty-Acyl-CoA-C10-H20 + diphosphate + AMP | CCO-CYTOSOL | - | - | -
ACYLCOASYN-RXN-POLYMER-INST-CPD66-39-C16-H32/CO-A/ATP//CPD-9965/PPI/AMP.57. | POLYMER-INST-CPD66-39-C16-H32 + CoA + ATP -> icosanoyl-CoA + diphosphate + AMP | CCO-CYTOSOL | - | - | -
ACYLCOADEHYDROG-RXN-CPD-9965/ETF-Oxidized/PROTON//CPD-14928/ETF-Reduced.52. | icosanoyl-CoA + an oxidized electron-transfer flavoprotein + H+ -> phytenoyl-CoA + a reduced electron-transfer flavoprotein | CCO-CYTOSOL | - | - | -
KETOACYLCOATHIOL-RXN-CPD-196/ACETYL-COA//CPD0-2123/CO-A.35. | 3-oxodecanoyl-CoA + CoA -> octanoyl-CoA + acetyl-CoA | CCO-CYTOSOL | - | - | -
ACYLCOADEHYDROG-RXN-CPD-196/ETF-Oxidized/PROTON//POLYMER-INST-TRANS-D2-ENOYL-COA-C4-H8/ETF-Reduced.79. | octanoyl-CoA + an oxidized electron-transfer flavoprotein + H+ -> POLYMER-INST-TRANS-D2-ENOYL-COA-C4-H8 + a reduced electron-transfer flavoprotein | CCO-CYTOSOL | - | - | -
KETOACYLCOATHIOL-RXN-CPD-9965/ACETYL-COA//POLYMER-INST-3-KETOACYL-COA-C18-H36/CO-A.62. | POLYMER-INST-3-KETOACYL-COA-C18-H36 + CoA -> icosanoyl-CoA + acetyl-CoA | CCO-CYTOSOL | - | - | -
ORNITHINE--OXO-ACID-AMINOTRANSFERASE-RXN-L-ORNITHINE/CPD-824//ARG/L-GLUTAMATE_GAMMA-SEMIALDEHYDE.56. | L-ornithine + 5-guanidino-2-oxo-pentanoate <-> L-arginine + L-glutamate-5-semialdehyde | CCO-CYTOSOL | - | - | -
ORNITHINE--OXO-ACID-AMINOTRANSFERASE-RXN-L-ORNITHINE/CPD-479//MET/L-GLUTAMATE_GAMMA-SEMIALDEHYDE.56. | L-ornithine + 2-oxo-4-methylthiobutanoate <-> L-methionine + L-glutamate-5-semialdehyde | CCO-CYTOSOL | - | - | -
ORNITHINE--OXO-ACID-AMINOTRANSFERASE-RXN-L-ORNITHINE/PHENYL-PYRUVATE//PHE/L-GLUTAMATE_GAMMA-SEMIALDEHYDE.64. | L-ornithine + 2-oxo-3-phenylpropanoate <-> L-phenylalanine + L-glutamate-5-semialdehyde | CCO-CYTOSOL | - | - | -
ORNITHINE--OXO-ACID-AMINOTRANSFERASE-RXN-L-ORNITHINE/P-HYDROXY-PHENYLPYRUVATE//TYR/L-GLUTAMATE_GAMMA-SEMIALDEHYDE.73. | L-ornithine + 4-hydroxyphenylpyruvate <-> L-tyrosine + L-glutamate-5-semialdehyde | CCO-CYTOSOL | - | - | -
ORNITHINE--OXO-ACID-AMINOTRANSFERASE-RXN-L-ORNITHINE/PYRUVATE//L-ALPHA-ALANINE/L-GLUTAMATE_GAMMA-SEMIALDEHYDE.69. | L-ornithine + pyruvate <-> L-alanine + L-glutamate-5-semialdehyde | CCO-CYTOSOL | - | - | -
L-AMINO-ACID-OXIDASE-RXN-L-ALPHA-ALANINE/OXYGEN-MOLECULE/WATER//AMMONIUM/HYDROGEN-PEROXIDE/PYRUVATE.75. | L-alanine + oxygen + H2O -> ammonium + hydrogen peroxide + pyruvate | CCO-CYTOSOL | - | - | -
_1.2.99.7-RXN-METHYL-GLYOXAL/FAD/WATER//PYRUVATE/FADH2.41.: 1.2.99.7-RXN-METHYL-GLYOXAL/FAD/WATER//PYRUVATE/FADH2.41. | methylglyoxal + FAD + H2O <-> pyruvate + FADH2 | CCO-CYTOSOL | - | - | -
ALDEHYDE-DEHYDROGENASE-NADP+-RXN-METHYL-GLYOXAL/NADP/WATER//PYRUVATE/NADPH/PROTON.49. | methylglyoxal + NADP+ + H2O <-> pyruvate + NADPH + 2 H+ | CCO-CYTOSOL | - | - | -
ALDHDEHYDROG-RXN-METHYL-GLYOXAL/NAD/WATER//PYRUVATE/NADH/PROTON.47. | methylglyoxal + NAD+ + H2O <-> pyruvate + NADH + 2 H+ | CCO-CYTOSOL | - | - | -
RXN-14267 | N-acetylmuramoyl-L-alaninate + H2O <-> N-acetyl-D-muramate + L-alanine | CCO-CYTOSOL | 3.5.1.28 | - | -
ORNITHINE--OXO-ACID-AMINOTRANSFERASE-RXN-L-ORNITHINE/2-KETO-GLUTARAMATE//GLN/L-GLUTAMATE_GAMMA-SEMIALDEHYDE.67. | L-ornithine + 2-oxoglutaramate <-> L-glutamine + L-glutamate-5-semialdehyde | CCO-CYTOSOL | - | - | -
L-AMINO-ACID-OXIDASE-RXN-GLN/OXYGEN-MOLECULE/WATER//AMMONIUM/HYDROGEN-PEROXIDE/2-KETO-GLUTARAMATE.73. | L-glutamine + oxygen + H2O -> ammonium + hydrogen peroxide + 2-oxoglutaramate | CCO-CYTOSOL | - | - | -
RXN-14257 | cob(II)yrinate c-monoamide + L-glutamine + ATP + H2O -> cob(II)yrinate a,c-diamide + L-glutamate + ADP + phosphate + H+ | CCO-CYTOSOL | - | - | -
L-AMINO-ACID-OXIDASE-RXN-GLT/OXYGEN-MOLECULE/WATER//AMMONIUM/HYDROGEN-PEROXIDE/2-KETOGLUTARATE.70. | L-glutamate + oxygen + H2O -> ammonium + hydrogen peroxide + 2-oxoglutarate | CCO-CYTOSOL | - | - | -
_1.14.11.2-RXN: 1.14.11.2-RXN | a [procollagen]-L-proline + 2-oxoglutarate + oxygen -> a [procollagen] trans 4-hyroxy-L-proline + succinate + CO2 | CCO-CYTOSOL | 1.14.11.2 | - | -
_2OXOGLUTDECARB-RXN: 2OXOGLUTDECARB-RXN | 2-oxoglutarate + a [2-oxoglutarate dehydrogenase E2 protein] N6-lipoyl-L-lysine + H+ -> a [2-oxoglutarate dehydrogenase E2 protein] N6-S-succinyldihydrolipoyl-L-lysine + CO2 | CCO-CYTOSOL | 1.2.4.2 | - | -
L-GLN-FRUCT-6-P-AMINOTRANS-RXN-FRUCTOSE-6P/GLN//CPD-13469/GLT.31. | beta-D-fructofuranose 6-phosphate + L-glutamine <-> alpha-D-glucosamine 6-phosphate + L-glutamate | CCO-CYTOSOL | - | - | -
_5.4.2.10-RXN-CPD-13469//GLUCOSAMINE-1P.26.: 5.4.2.10-RXN-CPD-13469//GLUCOSAMINE-1P.26. | alpha-D-glucosamine 6-phosphate <-> D-glucosamine 1-phosphate | CCO-CYTOSOL | - | - | -
RXN-14256 | cobyrinate + L-glutamine + ATP + H2O -> cob(II)yrinate c-monoamide + L-glutamate + ADP + phosphate + H+ | CCO-CYTOSOL | - | - | -
ORNITHINE--OXO-ACID-AMINOTRANSFERASE-RXN-L-ORNITHINE/GLYOX//GLY/L-GLUTAMATE_GAMMA-SEMIALDEHYDE.54. | L-ornithine + glyoxylate <-> glycine + L-glutamate-5-semialdehyde | CCO-CYTOSOL | - | - | -
L-AMINO-ACID-OXIDASE-RXN-GLY/OXYGEN-MOLECULE/WATER//AMMONIUM/HYDROGEN-PEROXIDE/GLYOX.60. | glycine + oxygen + H2O -> ammonium + hydrogen peroxide + glyoxylate | CCO-CYTOSOL | - | - | -
GLYCINE-DEHYDROGENASE-RXN: glycine:NAD+ oxidoreductase (deaminating) | NAD+ + H2O + glycine <-> H+ + ammonium + NADH + glyoxylate | CCO-CYTOSOL | 1.4.1.10 | - | -
L-AMINO-ACID-OXIDASE-RXN-TYR/OXYGEN-MOLECULE/WATER//AMMONIUM/HYDROGEN-PEROXIDE/P-HYDROXY-PHENYLPYRUVATE.79. | L-tyrosine + oxygen + H2O -> ammonium + hydrogen peroxide + 4-hydroxyphenylpyruvate | CCO-CYTOSOL | - | - | -
L-AMINO-ACID-OXIDASE-RXN-PHE/OXYGEN-MOLECULE/WATER//AMMONIUM/HYDROGEN-PEROXIDE/PHENYL-PYRUVATE.70. | L-phenylalanine + oxygen + H2O -> ammonium + hydrogen peroxide + 2-oxo-3-phenylpropanoate | CCO-CYTOSOL | - | - | -
L-AMINO-ACID-OXIDASE-RXN-MET/OXYGEN-MOLECULE/WATER//AMMONIUM/HYDROGEN-PEROXIDE/CPD-479.62. | L-methionine + oxygen + H2O -> ammonium + hydrogen peroxide + 2-oxo-4-methylthiobutanoate | CCO-CYTOSOL | - | - | -
RXN-14685: Aminotransferase | L-methionine + indole-3-pyruvate <-> L-tryptophan + 2-oxo-4-methylthiobutanoate | CCO-CYTOSOL | - | - | -
_2-OCTAPRENYL-6-METHOXYPHENOL-HYDROX-RXN: 2-OCTAPRENYL-6-METHOXYPHENOL-HYDROX-RXN | 2-methoxy-6-(all-trans-octaprenyl)phenol + oxygen + NADPH + H+ -> 2-methoxy-6-all trans-octaprenyl-2-methoxy-1,4-benzoquinol + H2O + NADP+ | CCO-CYTOSOL | 1.14.13.- | - | -
_2-OCTAPRENYL-METHOXY-BENZOQ-METH-RXN: 2-OCTAPRENYL-METHOXY-BENZOQ-METH-RXN | S-adenosyl-L-methionine + 2-methoxy-6-all trans-octaprenyl-2-methoxy-1,4-benzoquinol -> H+ + S-adenosyl-L-homocysteine + 6-methoxy-3-methyl-2-all-trans-octaprenyl-1,4-benzoquinol | CCO-CYTOSOL | 2.1.1.201 | - | -